794851.3 (emmamglass/PATHGENN): Valine, leucine and isoleucine degradation
Organism: Helicobacter pylori Sat464
7 reactions and 2 genes.
The model file names no subsystems; reactions are grouped by the subsystem or pathway that their identifiers have in BiGG, VMH, KEGG or MetaCyc, so a group may be only a fragment of its pathway.
Identifiers like hpt:HPSAT_07060 are KEGG genes, often of other species, which seem to stand in for this genome's matching genes.

reaction | equation | compartment | EC | gene rule | PMID
Valine Transaminase | L-Valine + 2-Oxoglutarate ⇌ L-Glutamate + 3-Methyl-2-oxobutanoate | cytosol | 2.6.1.42, 2.6.1.6 | hpt:HPSAT_07060 | -
Isoleucine Transaminase | L-Isoleucine + 2-Oxoglutarate ⇌ L-Glutamate + 3MOP | cytosol | 2.6.1.42 | hpt:HPSAT_07060 | -
BRANCHED-CHAINAMINOTRANSFERLEU-RXN | L-Leucine + 2-Oxoglutarate ⇌ L-Glutamate + 4MOP | cytosol | 2.6.1.42, 2.6.1.6, 2.6.1.67 | hpt:HPSAT_07060 | -
3-methyl-2-oxobutanoate dehydrogenase, 4-Methyl-2-oxopentanoate transforming | 4MOP + TPP + H+ ⇌ 3-Methyl-1-hydroxybutyl-TPP + CO2 | cytosol | 1.2.4.4 | vbs:EGM51_15505 | -
3-methyl-2-oxobutanoate dehydrogenase, 3-Methyl-2-oxopentanoate transforming | 3MOP + TPP + H+ ⇌ 2-Methyl-1-hydroxybutyl-TPP + CO2 | cytosol | 1.2.4.4 | vbs:EGM51_15505 | -
3-methyl-2-oxobutanoate dehydrogenase | TPP + H+ + 3-Methyl-2-oxobutanoate ⇌ CO2 + 2-Methyl-1-hydroxypropyl-TPP | cytosol | 1.2.4.4 | vbs:EGM51_15505 | -
3-methyl-2-oxobutanoate dehydrogenase, 2-Methyl-1-hydroxypropyl-ThPP transforming | 2-Methyl-1-hydroxypropyl-TPP + Lipoamide ⇌ TPP + S-(2-Methylpropionyl)-dihydrolipoamide | cytosol | 1.2.4.4 | vbs:EGM51_15505 | -